One subsystem of EMBL GEMs Aeromonas hydrophila subsp hydrophila ATCC 7966, a genome-scale metabolic model of Aeromonas hydrophila subsp hydrophila ATCC 7966: 218 reactions and 153 genes (part 2 of 2).
The model file names no subsystems; reactions are grouped by the subsystem or pathway that their identifiers have in BiGG, VMH, KEGG or MetaCyc, so a group may be only a fragment of its pathway.

119. S-methylmethionine permease (periplasm)
   H+ [periplasm] + S-Methyl-L-methionine [periplasm] => H+ [cytosol] + S-Methyl-L-methionine [cytosol]

120. Mannitol transport via PEP:Pyr PTS (periplasm)
   Phosphoenolpyruvate [cytosol] + D-Mannitol [periplasm] => D-Mannitol 1-phosphate [cytosol] + Pyruvate [cytosol]
   Genes: (YP_855084.1 and YP_857541.1) or (YP_855084.1 and YP_857541.1 and YP_857542.1)

121. Manganese (Mn+2) transport in via proton symport (periplasm)
   H+ [periplasm] + Mn2+ [periplasm] => H+ [cytosol] + Mn2+ [cytosol]
   Genes: YP_855251.1

122. Nitrogen exchange, diffusion (periplasm)
   Nitrogen [periplasm] <=> Nitrogen [cytosol]

123. Nicotinic acid uptake (periplasm)
   Nicotinate [periplasm] => Nicotinate [cytosol]

124. NMN permease (periplasm)
   NMN [periplasm] => NMN [cytosol]
   Genes: YP_857658.1

125. Oxaloacetate transport via proton symport 2 H  periplasm
   2 H+ [periplasm] + Oxaloacetate [periplasm] => 2 H+ [cytosol] + Oxaloacetate [cytosol]
   Genes: YP_857644.1 or YP_858263.1

126. Orotate transport via proton symport (2 H) (periplasm)
   2 H+ [periplasm] + Orotate [periplasm] => 2 H+ [cytosol] + Orotate [cytosol]
   Genes: YP_857644.1

127. Phosphatidate transport via ABC system (n-C12:0, periplasm)
   ATP [cytosol] + H2O [cytosol] + 1,2-didodecanoyl-sn-glycerol 3-phosphate [cytosol] => ADP [cytosol] + H+ [cytosol] + Phosphate [cytosol] + 1,2-didodecanoyl-sn-glycerol 3-phosphate [periplasm]
   Genes: YP_855893.1 or YP_857283.1

128. Phosphatidate transport via ABC system (n-C14:0, periplasm)
   ATP [cytosol] + H2O [cytosol] + 1,2-ditetradecanoyl-sn-glycerol 3-phosphate [cytosol] => ADP [cytosol] + H+ [cytosol] + Phosphate [cytosol] + 1,2-ditetradecanoyl-sn-glycerol 3-phosphate [periplasm]
   Genes: YP_855893.1 or YP_857283.1

129. Phosphatidate transport via ABC system (n-C14:1, periplasm)
   ATP [cytosol] + H2O [cytosol] + 1,2-ditetradec-7-enoyl-sn-glycerol 3-phosphate [cytosol] => ADP [cytosol] + H+ [cytosol] + Phosphate [cytosol] + 1,2-ditetradec-7-enoyl-sn-glycerol 3-phosphate [periplasm]
   Genes: YP_855893.1 or YP_857283.1

130. Phosphatidate transport via ABC system (n-C16:0, periplasm)
   ATP [cytosol] + H2O [cytosol] + 1,2-dihexadecanoyl-sn-glycerol 3-phosphate [cytosol] => ADP [cytosol] + H+ [cytosol] + Phosphate [cytosol] + 1,2-dihexadecanoyl-sn-glycerol 3-phosphate [periplasm]
   Genes: YP_855893.1 or YP_857283.1

131. Phosphatidate transport via ABC system (n-C16:1, periplasm)
   ATP [cytosol] + H2O [cytosol] + 1,2-dihexadec-9-enoyl-sn-glycerol 3-phosphate [cytosol] => ADP [cytosol] + H+ [cytosol] + Phosphate [cytosol] + 1,2-dihexadec-9-enoyl-sn-glycerol 3-phosphate [periplasm]
   Genes: YP_855893.1 or YP_857283.1

132. Phosphatidate transport via ABC system (n-C18:0, periplasm)
   ATP [cytosol] + H2O [cytosol] + 1,2-dioctadecanoyl-sn-glycerol 3-phosphate [cytosol] => ADP [cytosol] + H+ [cytosol] + Phosphate [cytosol] + 1,2-dioctadecanoyl-sn-glycerol 3-phosphate [periplasm]
   Genes: YP_855893.1 or YP_857283.1

133. Phosphatidate transport via ABC system (n-C18:1, periplasm)
   ATP [cytosol] + H2O [cytosol] + 1,2-dioctadec-11-enoyl-sn-glycerol 3-phosphate [cytosol] => ADP [cytosol] + H+ [cytosol] + Phosphate [cytosol] + 1,2-dioctadec-11-enoyl-sn-glycerol 3-phosphate [periplasm]
   Genes: YP_855893.1 or YP_857283.1

134. Phenylacetic acid transport via sodium symport MSF
   Sodium [periplasm] + Phenylacetic acid [periplasm] <=> Sodium [cytosol] + Phenylacetic acid [cytosol]

135. Phosphatidylethanolamine transport via ABC system (n-C12:0, periplasm)
   ATP [cytosol] + H2O [cytosol] + Phosphatidylethanolamine (didodecanoyl, n-C12:0) [cytosol] => ADP [cytosol] + H+ [cytosol] + Phosphate [cytosol] + Phosphatidylethanolamine (didodecanoyl, n-C12:0) [periplasm]
   Genes: YP_855893.1 or YP_857283.1

136. Phosphatidylethanolamine transport via ABC system (n-C14:0, periplasm)
   ATP [cytosol] + H2O [cytosol] + Phosphatidylethanolamine (ditetradecanoyl, n-C14:0) [cytosol] => ADP [cytosol] + H+ [cytosol] + Phosphate [cytosol] + Phosphatidylethanolamine (ditetradecanoyl, n-C14:0) [periplasm]
   Genes: YP_855893.1 or YP_857283.1

137. Phosphatidylethanolamine transport via ABC system (n-C14:1, periplasm)
   ATP [cytosol] + H2O [cytosol] + Phosphatidylethanolamine (ditetradec-7-enoyl, n-C14:1) [cytosol] => ADP [cytosol] + H+ [cytosol] + Phosphate [cytosol] + Phosphatidylethanolamine (ditetradec-7-enoyl, n-C14:1) [periplasm]
   Genes: YP_855893.1 or YP_857283.1

138. Phosphatidylethanolamine transport via ABC system (n-C16:0, periplasm)
   ATP [cytosol] + H2O [cytosol] + Phosphatidylethanolamine (dihexadecanoyl, n-C16:0) [cytosol] => ADP [cytosol] + H+ [cytosol] + Phosphate [cytosol] + Phosphatidylethanolamine (dihexadecanoyl, n-C16:0) [periplasm]
   Genes: YP_855893.1 or YP_857283.1

139. Phosphatidylethanolamine transport via ABC system (n-C16:1, periplasm)
   ATP [cytosol] + H2O [cytosol] + Phosphatidylethanolamine (dihexadec-9enoyl, n-C16:1) [cytosol] => ADP [cytosol] + H+ [cytosol] + Phosphate [cytosol] + Phosphatidylethanolamine (dihexadec-9enoyl, n-C16:1) [periplasm]
   Genes: YP_855893.1 or YP_857283.1

140. Phosphatidylethanolamine transport via ABC system (n-C18:0, periplasm)
   ATP [cytosol] + H2O [cytosol] + Phosphatidylethanolamine (dioctadecanoyl, n-C18:0) [cytosol] => ADP [cytosol] + H+ [cytosol] + Phosphate [cytosol] + Phosphatidylethanolamine (dioctadecanoyl, n-C18:0) [periplasm]
   Genes: YP_855893.1 or YP_857283.1

141. Phosphatidylethanolamine transport via ABC system (n-C18:1, periplasm)
   ATP [cytosol] + H2O [cytosol] + Phosphatidylethanolamine (dioctadec-11-enoyl, n-C18:1) [cytosol] => ADP [cytosol] + H+ [cytosol] + Phosphate [cytosol] + Phosphatidylethanolamine (dioctadec-11-enoyl, n-C18:1) [periplasm]
   Genes: YP_855893.1 or YP_857283.1

142. Phosphatidylglycerol transport via ABC system (n-C12:0, periplasm)
   ATP [cytosol] + H2O [cytosol] + Phosphatidylglycerol (didodecanoyl, n-C12:0) [cytosol] => ADP [cytosol] + H+ [cytosol] + Phosphate [cytosol] + Phosphatidylglycerol (didodecanoyl, n-C12:0) [periplasm]
   Genes: YP_855893.1 or YP_857283.1

143. Phosphatidylglycerol transport via ABC system (n-C14:0, periplasm)
   ATP [cytosol] + H2O [cytosol] + Phosphatidylglycerol (ditetradecanoyl, n-C14:0) [cytosol] => ADP [cytosol] + H+ [cytosol] + Phosphate [cytosol] + Phosphatidylglycerol (ditetradecanoyl, n-C14:0) [periplasm]
   Genes: YP_855893.1 or YP_857283.1

144. Phosphatidylglycerol transport via ABC system (n-C14:1, periplasm)
   ATP [cytosol] + H2O [cytosol] + Phosphatidylglycerol (ditetradec-7-enoyl, n-C14:1) [cytosol] => ADP [cytosol] + H+ [cytosol] + Phosphate [cytosol] + Phosphatidylglycerol (ditetradec-7-enoyl, n-C14:1) [periplasm]
   Genes: YP_855893.1 or YP_857283.1

145. Phosphatidylglycerol transport via ABC system (n-C16:0, periplasm)
   ATP [cytosol] + H2O [cytosol] + Phosphatidylglycerol (dihexadecanoyl, n-C16:0) [cytosol] => ADP [cytosol] + H+ [cytosol] + Phosphate [cytosol] + Phosphatidylglycerol (dihexadecanoyl, n-C16:0) [periplasm]
   Genes: YP_855893.1 or YP_857283.1

146. Phosphatidylglycerol transport via ABC system (n-C16:1, periplasm)
   ATP [cytosol] + H2O [cytosol] + Phosphatidylglycerol (dihexadec-9-enoyl, n-C16:1) [cytosol] => ADP [cytosol] + H+ [cytosol] + Phosphate [cytosol] + Phosphatidylglycerol (dihexadec-9-enoyl, n-C16:1) [periplasm]
   Genes: YP_855893.1 or YP_857283.1

147. Phosphatidylglycerol transport via ABC system (n-C18:0, periplasm)
   ATP [cytosol] + H2O [cytosol] + Phosphatidylglycerol (dioctadecanoyl, n-C18:0) [cytosol] => ADP [cytosol] + H+ [cytosol] + Phosphate [cytosol] + Phosphatidylglycerol (dioctadecanoyl, n-C18:0) [periplasm]
   Genes: YP_855893.1 or YP_857283.1

148. Phosphatidylglycerol transport via ABC system (n-C18:1, periplasm)
   ATP [cytosol] + H2O [cytosol] + Phosphatidylglycerol (dioctadec-11-enoyl, n-C18:1) [cytosol] => ADP [cytosol] + H+ [cytosol] + Phosphate [cytosol] + Phosphatidylglycerol (dioctadec-11-enoyl, n-C18:1) [periplasm]
   Genes: YP_855893.1 or YP_857283.1

149. Phosphatidylglycerophosphate transport via ABC system (n-C12:0, periplasm)
   ATP [cytosol] + H2O [cytosol] + Phosphatidylglycerophosphate (didodecanoyl, n-C12:0) [cytosol] => ADP [cytosol] + H+ [cytosol] + Phosphate [cytosol] + Phosphatidylglycerophosphate (didodecanoyl, n-C12:0) [periplasm]
   Genes: YP_855893.1 or YP_857283.1

150. Phosphatidylglycerophosphate transport via ABC system (n-C14:0, periplasm)
   ATP [cytosol] + H2O [cytosol] + Phosphatidylglycerophosphate (ditetradecanoyl, n-C14:0) [cytosol] => ADP [cytosol] + H+ [cytosol] + Phosphate [cytosol] + Phosphatidylglycerophosphate (ditetradecanoyl, n-C14:0) [periplasm]
   Genes: YP_855893.1 or YP_857283.1

151. Phosphatidylglycerophosphate transport via ABC system (n-C14:1, periplasm)
   ATP [cytosol] + H2O [cytosol] + Phosphatidylglycerophosphate (ditetradec-7-enoyl, n-C14:1) [cytosol] => ADP [cytosol] + H+ [cytosol] + Phosphate [cytosol] + Phosphatidylglycerophosphate (ditetradec-7-enoyl, n-C14:1) [periplasm]
   Genes: YP_855893.1 or YP_857283.1

152. Phosphatidylglycerophosphate transport via ABC system (n-C16:0, periplasm)
   ATP [cytosol] + H2O [cytosol] + Phosphatidylglycerophosphate (dihexadecanoyl, n-C16:0) [cytosol] => ADP [cytosol] + H+ [cytosol] + Phosphate [cytosol] + Phosphatidylglycerophosphate (dihexadecanoyl, n-C16:0) [periplasm]
   Genes: YP_855893.1 or YP_857283.1

153. Phosphatidylglycerophosphate transport via ABC system (n-C16:1, periplasm)
   ATP [cytosol] + H2O [cytosol] + Phosphatidylglycerophosphate (dihexadec-9-enoyl, n-C16:1) [cytosol] => ADP [cytosol] + H+ [cytosol] + Phosphate [cytosol] + Phosphatidylglycerophosphate (dihexadec-9-enoyl, n-C16:1) [periplasm]
   Genes: YP_855893.1 or YP_857283.1

154. Phosphatidylglycerophosphate transport via ABC system (n-C18:0, periplasm)
   ATP [cytosol] + H2O [cytosol] + Phosphatidylglycerophosphate (dioctadecanoyl, n-C18:0) [cytosol] => ADP [cytosol] + H+ [cytosol] + Phosphate [cytosol] + Phosphatidylglycerophosphate (dioctadecanoyl, n-C18:0) [periplasm]
   Genes: YP_855893.1 or YP_857283.1

155. Phosphatidylglycerophosphate transport via ABC system (n-C18:1, periplasm)
   ATP [cytosol] + H2O [cytosol] + Phosphatidylglycerophosphate (dioctadec-11-enoyl, n-C18:1) [cytosol] => ADP [cytosol] + H+ [cytosol] + Phosphate [cytosol] + Phosphatidylglycerophosphate (dioctadec-11-enoyl, n-C18:1) [periplasm]
   Genes: YP_855893.1 or YP_857283.1

156. L-phenylalanine reversible transport via proton symport (periplasm)
   H+ [periplasm] + L-Phenylalanine [periplasm] <=> H+ [cytosol] + L-Phenylalanine [cytosol]
   Genes: YP_857202.1

157. Pantothenate sodium symporter (periplasm)
   Sodium [periplasm] + (R)-Pantothenate [periplasm] => Sodium [cytosol] + (R)-Pantothenate [cytosol]
   Genes: YP_857838.1

158. Na+/Propionate symporter (periplasm)
   Sodium [periplasm] + Propionate (n-C3:0) [periplasm] => Sodium [cytosol] + Propionate (n-C3:0) [cytosol]
   Genes: YP_858053.1

159. 3-phenylpropionate transport via proton symport, reversible (periplasm)
   H+ [periplasm] + Phenylpropanoate [periplasm] <=> H+ [cytosol] + Phenylpropanoate [cytosol]
   Genes: YP_855517.1

160. L-proline transport via ABC system (periplasm)
   ATP [cytosol] + H2O [cytosol] + L-Proline [periplasm] => ADP [cytosol] + H+ [cytosol] + Phosphate [cytosol] + L-Proline [cytosol]
   Genes: YP_857863.1 and YP_857864.1 and YP_857865.1

161. L-proline reversible transport via proton symport (periplasm)
   H+ [periplasm] + L-Proline [periplasm] <=> H+ [cytosol] + L-Proline [cytosol]
   Genes: YP_854945.1

162. L-Prolinylglycine (Pro-Gly) transport via ABC system (periplasm)
   ATP [cytosol] + H2O [cytosol] + L-Prolinylglycine [periplasm] => ADP [cytosol] + H+ [cytosol] + Phosphate [cytosol] + L-Prolinylglycine [cytosol]
   Genes: (YP_856403.1 and YP_856405.1 and YP_856406.1 and YP_856407.1 and YP_857918.1) or (YP_856405.1 and YP_856406.1 and YP_856407.1 and YP_857597.1 and YP_857918.1) or (YP_856405.1 and YP_856406.1 and YP_856407.1 and YP_857917.1 and YP_857918.1)

163. Na+/Proline-L symporter (periplasm)
   Sodium [periplasm] + L-Proline [periplasm] => Sodium [cytosol] + L-Proline [cytosol]
   Genes: YP_858053.1

164. Putrescine transport via ABC system (periplasm), EC 3.6.3.31
   ATP [cytosol] + H2O [cytosol] + Putrescine [periplasm] => ADP [cytosol] + H+ [cytosol] + Phosphate [cytosol] + Putrescine [cytosol]
   Genes: YP_856466.1 or (YP_858257.1 and YP_858258.1 and YP_858259.1 and YP_858260.1) or (YP_858557.1 and YP_858558.1 and YP_858559.1 and YP_858560.1) or (YP_858557.1 and YP_858558.1 and YP_858559.1 and YP_858562.1)

165. Putrescine/ornithine antiporter (periplasm)
   Ornithine [cytosol] + Putrescine [periplasm] <=> Putrescine [cytosol] + Ornithine [periplasm]
   Genes: YP_855743.1

166. Arginine/ornithine antiporter (periplasm)
   Ornithine [cytosol] + L-Arginine [periplasm] <=> L-Arginine [cytosol] + Ornithine [periplasm]
   Genes: YP_856615.1 or YP_857311.1

167. Arginine/agmatine antiport (periplasm)
   Agmatine [cytosol] + L-Arginine [periplasm] <=> L-Arginine [cytosol] + Agmatine [periplasm]
   Genes: YP_855743.1

168. L-arginine transport out via proton antiport (cytoplasm to periplasm)
   L-Arginine [cytosol] + H+ [periplasm] => H+ [cytosol] + L-Arginine [periplasm]
   Genes: YP_855091.1

169. L-arginine transport via ABC system (periplasm), EC 3.6.3.21
   ATP [cytosol] + H2O [cytosol] + L-Arginine [periplasm] => ADP [cytosol] + L-Arginine [cytosol] + H+ [cytosol] + Phosphate [cytosol]
   Genes: (YP_855197.1 and YP_855198.1 and YP_855199.1 and YP_855200.1) or (YP_856220.1 and YP_856221.1 and YP_856222.1 and YP_856223.1)

170. Ornithine transport via ABC system (periplasm), EC 3.6.3.21
   ATP [cytosol] + H2O [cytosol] + Ornithine [periplasm] => ADP [cytosol] + H+ [cytosol] + Ornithine [cytosol] + Phosphate [cytosol]
   Genes: YP_856220.1 and YP_856221.1 and YP_856222.1 and YP_856223.1

171. Putrescine transport in via proton symport
   H+ [periplasm] + Putrescine [periplasm] => H+ [cytosol] + Putrescine [cytosol]
   Genes: YP_855743.1 or YP_857507.1

172. D-ribose transport via ABC system (periplasm), EC 3.6.3.17
   ATP [cytosol] + H2O [cytosol] + D-Ribose [periplasm] => ADP [cytosol] + H+ [cytosol] + Phosphate [cytosol] + D-Ribose [cytosol]
   Genes: YP_856832.1 and YP_856833.1 and YP_856834.1 and YP_856835.1

173. Salmochelin S4 transport via ABC system periplasm
   ATP [cytosol] + H2O [cytosol] + Salmochelin-S4 [cytosol] => ADP [cytosol] + H+ [cytosol] + Phosphate [cytosol] + Salmochelin-S4 [periplasm]
   Genes: YP_857209.1

174. Salicin transport via PEPPyr  periplasm
   Phosphoenolpyruvate [cytosol] + Salicin [periplasm] => Pyruvate [cytosol] + Salicin 6-phosphate [cytosol]

175. L-serine reversible transport via proton symport (periplasm)
   H+ [periplasm] + L-Serine [periplasm] <=> H+ [cytosol] + L-Serine [cytosol]
   Genes: YP_855737.1 or YP_856952.1

176. L-serine via sodium symport (periplasm)
   Sodium [periplasm] + L-Serine [periplasm] => Sodium [cytosol] + L-Serine [cytosol]
   Genes: YP_856953.1

177. Sulfite transport via ABC system (periplasm)
   ATP [cytosol] + H2O [cytosol] + Sulfite [periplasm] => ADP [cytosol] + H+ [cytosol] + Phosphate [cytosol] + Sulfite [cytosol]
   Genes: YP_855142.1 and YP_855144.1 and YP_855146.1 and YP_855147.1

178. Sucrose transport via PEP:Pyr  (periplasm)
   Phosphoenolpyruvate [cytosol] + Sucrose [periplasm] => Pyruvate [cytosol] + Sucrose 6-phosphate [cytosol]
   Genes: YP_857483.1

179. D-tartrate transport via proton symport (3 H) (periplasm)
   3 H+ [periplasm] + D-tartrate [periplasm] => 3 H+ [cytosol] + D-tartrate [cytosol]
   Genes: YP_856023.1

180. Taurine transport via ABC system (periplasm), EC 3.6.3.36
   ATP [cytosol] + H2O [cytosol] + Taurine [periplasm] => ADP [cytosol] + H+ [cytosol] + Phosphate [cytosol] + Taurine [cytosol]
   Genes: YP_857440.1 and YP_857441.1 and YP_857442.1

181. Thiamine transport via ABC system (periplasm)
   ATP [cytosol] + H2O [cytosol] + Thiamin [periplasm] => ADP [cytosol] + H+ [cytosol] + Phosphate [cytosol] + Thiamin [cytosol]
   Genes: YP_855412.1 and YP_855414.1 and YP_855416.1

182. Thymidine transport in via proton symport (periplasm)
   H+ [periplasm] + Thymidine [periplasm] <=> H+ [cytosol] + Thymidine [cytosol]
   Genes: YP_855072.1

183. Trehalose transport via PEP:Pyr PTS (periplasm), EC 2.7.1.69
   Phosphoenolpyruvate [cytosol] + Trehalose [periplasm] => Pyruvate [cytosol] + Alpha,alpha'-Trehalose 6-phosphate [cytosol]
   Genes: YP_854647.1 or (YP_857541.1 and YP_857543.1 and YP_858267.1) or (YP_857541.1 and YP_857542.1 and YP_857543.1 and YP_858267.1)

184. L-tryptophan reversible transport via proton symport (periplasm)
   H+ [periplasm] + L-Tryptophan [periplasm] <=> H+ [cytosol] + L-Tryptophan [cytosol]
   Genes: YP_854657.1 or YP_857202.1

185. L-tyrosine reversible transport via proton symport (periplasm)
   H+ [periplasm] + L-Tyrosine [periplasm] <=> H+ [cytosol] + L-Tyrosine [cytosol]
   Genes: YP_856873.1 or YP_857202.1

186. UHBZ1t LPAREN pp RPAREN
   H+ [periplasm] + 4-Hydroxybenzoate [periplasm] <=> 4-Hydroxybenzoate [cytosol] + H+ [cytosol]
   Genes: YP_856168.1

187. Urea transport via facilitate diffusion (periplasm)
   Urea [periplasm] <=> Urea [cytosol]
   Genes: YP_856185.1

188. Uridine transport in via proton symport (periplasm)
   H+ [periplasm] + Uridine [periplasm] <=> H+ [cytosol] + Uridine [cytosol]
   Genes: YP_855072.1

189. L-valine transport via ABC system (periplasm)
   ATP [cytosol] + H2O [cytosol] + L-Valine [periplasm] => ADP [cytosol] + H+ [cytosol] + Phosphate [cytosol] + L-Valine [cytosol]
   Genes: YP_854638.1 and YP_854639.1 and YP_854640.1 and YP_854642.1 and YP_854643.1

190. L-valine reversible transport via proton symport (periplasm)
   H+ [periplasm] + L-Valine [periplasm] <=> H+ [cytosol] + L-Valine [cytosol]
   Genes: YP_854963.1

191. Xanthine transport in via proton symport (periplasm)
   H+ [periplasm] + Xanthine [periplasm] => H+ [cytosol] + Xanthine [cytosol]
   Genes: YP_855814.1 or YP_856698.1

192. D-xylose transport in via proton symport (periplasm)
   H+ [periplasm] + D-Xylose [periplasm] => H+ [cytosol] + D-Xylose [cytosol]

193. L-xylulose transport in via proton symport (periplasm)
   H+ [periplasm] + L-Xylulose [periplasm] => H+ [cytosol] + L-Xylulose [cytosol]

194. L-arabinose transport via ABC system (periplasm), EC 3.6.3.17
   ATP [cytosol] + H2O [cytosol] + L-Arabinose [periplasm] => ADP [cytosol] + L-Arabinose [cytosol] + H+ [cytosol] + Phosphate [cytosol]
   Genes: YP_856434.1 and YP_856435.1 and YP_856436.1

195. L-arabinose transport via proton antiport (periplasm)
   L-Arabinose [cytosol] + H+ [periplasm] => H+ [cytosol] + L-Arabinose [periplasm]
   Genes: YP_856179.1

196. Arsenate reversible transport via symport (periplasm)
   H+ [periplasm] + Arsenate [periplasm] <=> Arsenate [cytosol] + H+ [cytosol]

197. Arsenate transporter via sodium antiport (periplasm)
   Arsenate [cytosol] + Sodium [periplasm] => Sodium [cytosol] + Arsenate [periplasm]
   Genes: YP_856262.1

198. Lysine/Cadaverine antiporter (periplasm)
   1,5-Diaminopentane [cytosol] + H+ [periplasm] + L-Lysine [periplasm] => H+ [cytosol] + L-Lysine [cytosol] + 1,5-Diaminopentane [periplasm]
   Genes: YP_855732.1 or YP_855743.1

199. L-lysine transport out via proton antiport (cytoplasm to periplasm)
   L-Lysine [cytosol] + H+ [periplasm] => H+ [cytosol] + L-Lysine [periplasm]
   Genes: YP_855091.1 or YP_857986.1

200. L-lysine transport via ABC system (periplasm), EC 3.6.3.21
   ATP [cytosol] + H2O [cytosol] + L-Lysine [periplasm] => ADP [cytosol] + H+ [cytosol] + L-Lysine [cytosol] + Phosphate [cytosol]
   Genes: YP_856220.1 and YP_856221.1 and YP_856222.1 and YP_856223.1

201. L-cysteine export via ABC system (cytoplasm to periplasm), EC 3.6.3.21
   ATP [cytosol] + L-Cysteine [cytosol] + H2O [cytosol] => ADP [cytosol] + H+ [cytosol] + Phosphate [cytosol] + L-Cysteine [periplasm]
   Genes: YP_857531.1 and YP_857532.1

202. L-cysteine uptake via ABC system (periplasm), EC 3.6.3.21
   ATP [cytosol] + H2O [cytosol] + L-Cysteine [periplasm] => ADP [cytosol] + L-Cysteine [cytosol] + H+ [cytosol] + Phosphate [cytosol]
   Genes: YP_858702.1 and YP_858703.1 and YP_858704.1

203. L-cysteine export via facilitated transport
   L-Cysteine [cytosol] => L-Cysteine [periplasm]
   Genes: YP_854636.1 or YP_857362.1 or YP_858061.1

204. D-arabinose transport via ABC system (periplasm)
   ATP [cytosol] + H2O [cytosol] + D Arabinose [periplasm] => ADP [cytosol] + H+ [cytosol] + Phosphate [cytosol] + D Arabinose [cytosol]
   Genes: (YP_854829.1 and YP_856434.1 and YP_856436.1) or (YP_856434.1 and YP_856435.1 and YP_856436.1)

205. D-arabinose transport via proton antiport (periplasm)
   H+ [periplasm] + D Arabinose [cytosol] => H+ [cytosol] + D Arabinose [periplasm]
   Genes: YP_856179.1 or YP_856872.1

206. D-arabinose transport via proton symport (periplasm)
   H+ [periplasm] + D Arabinose [periplasm] => H+ [cytosol] + D Arabinose [cytosol]
   Genes: YP_858155.1

207. Formate transport via proton symport (uptake only, periplasm)
   Formate [periplasm] + H+ [periplasm] => Formate [cytosol] + H+ [cytosol]
   Genes: YP_856473.1

208. Formate transport via diffusion (cytoplasm to periplasm)
   Formate [cytosol] => Formate [periplasm]
   Genes: YP_856473.1

209. Oxalate:Formate antiporter (periplasm)
   Formate [cytosol] + Oxalate [periplasm] <=> Oxalate [cytosol] + Formate [periplasm]
   Genes: YP_854593.1

210. Indole transport via proton symport, irreversible (periplasm)
   H+ [cytosol] + Indole [cytosol] => H+ [periplasm] + Indole [periplasm]
   Genes: YP_854551.1 or YP_857415.1 or (YP_857414.1 and YP_857415.1) or (YP_857414.1 and YP_857415.1 and YP_858214.1)

211. Indole transport via proton symport, reversible (periplasm)
   H+ [periplasm] + Indole [periplasm] <=> H+ [cytosol] + Indole [cytosol]
   Genes: YP_854657.1

212. Melibiose transport in via symport (periplasm)
   H+ [periplasm] + Melibiose [periplasm] => H+ [cytosol] + Melibiose [cytosol]

213. Melibiose transport in via antiport (periplasm)
   Melibiose [cytosol] + H+ [periplasm] => H+ [cytosol] + Melibiose [periplasm]
   Genes: YP_856179.1

214. Spermidine transport via ABC system (periplasm), EC 3.6.3.31
   ATP [cytosol] + H2O [cytosol] + Spermidine [periplasm] => ADP [cytosol] + H+ [cytosol] + Phosphate [cytosol] + Spermidine [cytosol]
   Genes: YP_858257.1 and YP_858258.1 and YP_858259.1 and YP_858260.1

215. Spermidine transport out via proton antiport (periplasm)
   Spermidine [cytosol] + H+ [periplasm] => H+ [cytosol] + Spermidine [periplasm]
   Genes: YP_857997.1 and YP_857998.1

216. L-threonine transport via ABC system (periplasm)
   ATP [cytosol] + H2O [cytosol] + L-Threonine [periplasm] => ADP [cytosol] + H+ [cytosol] + Phosphate [cytosol] + L-Threonine [cytosol]
   Genes: YP_854638.1 and YP_854639.1 and YP_854640.1 and YP_854642.1 and YP_854643.1

217. L-threonine efflux transport via proton antiport (periplasm)
   L-Threonine [cytosol] + H+ [periplasm] => H+ [cytosol] + L-Threonine [periplasm]
   Genes: YP_858263.1 or YP_858292.1

218. L-threonine  via sodium symport (periplasm)
   Sodium [periplasm] + L-Threonine [periplasm] => Sodium [cytosol] + L-Threonine [cytosol]
   Genes: YP_856953.1

Subsystem: Transport, Inner Membrane